Diaphorobacter-nitroreducens (paromita98/RECONSTRUCTION-OF-GENOME-SCALE-METABOLIC-MODEL): D-glucarate degradation I
Organism: Diaphorobacter nitroreducens
7 reactions and 3 genes.

reaction | equation | compartment | EC | gene rule | PMID
D-Glucarate hydro-lyase | D-Glucarate → H2O + 5-Dehydro-4-deoxy-D-glucarate | cytosol | 4.2.1.40 | NZ_CP016278_1_1133622_1134944 | -
5-Dehydro-4-deoxy-D-glucarate tartronate-semialdehyde-lyase | 5-Dehydro-4-deoxy-D-glucarate ⇌ Pyruvate + Tartronate semialdehyde | cytosol | 4.1.2.20 | NZ_CP016278_1_2752328_2753098 | -
rxn02346 | Pyruvate + Tartronate semialdehyde ⇌ 2-Dehydro-3-deoxy-D-glucarate | cytosol | 4.1.2.20 | NZ_CP016278_1_2752328_2753098 | -
(R)-Glycerate:NAD+ oxidoreductase | H+ + Tartronate semialdehyde + NADH → NAD + Glycerate | cytosol | 1.1.1.60 | - | -
ATP:(R)-glycerate 2-phosphotransferase | ATP + Glycerate → H+ + ADP + 2-Phospho-D-glycerate | cytosol | 2.7.1.165 | NZ_CP016278_1_2099935_2098640 | -
(R)-Glycerate:NADP+ oxidoreductase | H+ + Tartronate semialdehyde + NADPH → NADP + Glycerate | cytosol | 1.1.1.60 | - | -
D-glucarate hydro-lyase | D-Glucarate → H2O + 2-Dehydro-3-deoxy-D-glucarate | cytosol | 4.2.1.40 | NZ_CP016278_1_1133622_1134944 | -